Limonene and pinene degradation in Streptococcus ictaluri 707-05
Subsystem of 764299.3 (emmamglass/ProbioticsAndWomensHealth), a genome-scale metabolic model of Streptococcus ictaluri 707-05. It holds 5 reactions and 5 genes.
The model file names no subsystems; reactions are grouped by the subsystem or pathway that their identifiers have in BiGG, VMH, KEGG or MetaCyc, so a group may be only a fragment of its pathway.
Identifiers like lmoi:VV02_16325 are KEGG genes, often of other species, which seem to stand in for this genome's matching genes.

1. 4-isopropenyl-7-methyloxepan-2-one lactonohydrolase (rxn14136_c), EC 3.1.1.83
   (4S,7R)-4-Isopropenyl-7-methyl-2-oxo-oxepanone + H2O → (3S)-6-Hydroxy-3-isopropenyl-heptanoate + H+  (cytosol)
   Genes: lmoi:VV02_16325 or seq:SZO_15360 or sequ:Q426_07040 or lmoi:VV02_08280

2. limonene,NADPH:oxygen oxidoreductase (rxn16230_c), EC 1.14.13.107
   (+)-Limonene + NADPH + O2 + H+ → Limonene oxide + H2O + NADP  (cytosol)
   Genes: gpo:GPOL_c09000

3. (S)-limonene,NADH:oxygen oxidoreductase (rxn16222_c), EC 1.14.13.107
   Limonene + NADH + O2 + H+ → (4S)-Limonene-1,2-epoxide + H2O + NAD  (cytosol)
   Genes: gpo:GPOL_c09000

4. Limonene 1,2-Monooxygenase (rxn04264_c), EC 1.14.13.107
   NADH + O2 + H+ + (+)-Limonene → H2O + NAD + Limonene oxide  (cytosol)
   Genes: gpo:GPOL_c09000

5. (S)-limonene,NADPH:oxygen oxidoreductase (rxn16226_c), EC 1.14.13.107
   NADPH + O2 + H+ + Limonene → H2O + NADP + (4S)-Limonene-1,2-epoxide  (cytosol)
   Genes: gpo:GPOL_c09000

Genes: lmoi:VV02_16325, seq:SZO_15360, sequ:Q426_07040, lmoi:VV02_08280, gpo:GPOL_c09000